Lactobacillus salivarius strain KLF004 (Tjmoutinho/Lactobacillus): Reactions with no subsystem (part 1 of 2)
Organism: Ligilactobacillus salivarius
273 reactions and 205 genes.

reaction | equation | compartment | EC | gene rule | PMID
rxn00390_c: N-Acyl-L-aspartate amidohydrolase | H2O + N-Acyl-L-aspartate <=> L-Aspartate + Carboxylic acid | cytosol | 3.5.1.15 | 1624__SBML_DOTZSBML_DOT__peg_._909 | -
rxn12637_c: aminopeptidase | H2O + gly-asp-L <=> Glycine + L-Aspartate | cytosol | 3.4.13.18 | 1624__SBML_DOTZSBML_DOT__peg_._1656 or 1624__SBML_DOTZSBML_DOT__peg_._412 | -
rxn12846_c: Gly-Phe aminopeptidase | H2O + Gly-Phe <=> Glycine + L-Phenylalanine | cytosol | 3.4.11.2 | 1624__SBML_DOTZSBML_DOT__peg_._1656 or 1624__SBML_DOTZSBML_DOT__peg_._412 | -
rxn12641_c: aminopeptidase | H2O + L-alanylglycine <=> Glycine + L-Alanine | cytosol | 3.4.13.18 | 1624__SBML_DOTZSBML_DOT__peg_._1656 or 1624__SBML_DOTZSBML_DOT__peg_._412 | -
rxn12847_c: Gly-Try aminopeptidase | H2O + Gly-Tyr <=> Glycine + L-Tyrosine | cytosol | 3.4.11.2 | 1624__SBML_DOTZSBML_DOT__peg_._1656 or 1624__SBML_DOTZSBML_DOT__peg_._412 | -
rxn12646_c: aminopeptidase | H2O + Gly-Gln <=> Glycine + L-Glutamine | cytosol | 3.4.13.18 | 1624__SBML_DOTZSBML_DOT__peg_._1656 or 1624__SBML_DOTZSBML_DOT__peg_._412 | -
rxn12844_c: Gly-Cys aminopeptidase | H2O + Gly-Cys <=> Glycine + L-Cysteine | cytosol | 3.4.11.2 | 1624__SBML_DOTZSBML_DOT__peg_._1656 or 1624__SBML_DOTZSBML_DOT__peg_._412 | -
rxn12634_c: methionyl aminopeptidase | H2O + gly-glu-L <=> L-Glutamate + Glycine | cytosol | - | 1624__SBML_DOTZSBML_DOT__peg_._1656 or 1624__SBML_DOTZSBML_DOT__peg_._412 | -
rxn01210_c: 10-Formyltetrahydrofolate:L-glutamate ligase (ADP-forming) | ATP + L-Glutamate + 10-Formyltetrahydrofolate => ADP + Phosphate + H+ + 10-Formyl-THF-L-glutamate | cytosol | 6.3.2.12, 6.3.2.17 | 1624__SBML_DOTZSBML_DOT__peg_._1854 and 1624__SBML_DOTZSBML_DOT__peg_._1854 | -
rxn12640_c: methionyl aminopeptidase | H2O + ala-L-glu-L <=> L-Glutamate + L-Alanine | cytosol | - | 1624__SBML_DOTZSBML_DOT__peg_._1656 or 1624__SBML_DOTZSBML_DOT__peg_._412 | -
rxn02339_c: 4-Hydroxy-L-glutamate:2-oxoglutarate aminotransferase | 2-Oxoglutarate + 4-Hydroxy-L-glutamate <=> L-Glutamate + 4-Hydroxy-2-oxoglutarate | cytosol | 2.6.1.23 | 1624__SBML_DOTZSBML_DOT__peg_._1913 or 1624__SBML_DOTZSBML_DOT__peg_._2072 or 1624__SBML_DOTZSBML_DOT__peg_._231 | -
rxn00181_c: ATP:L-glutamate 1-phosphotransferase | ATP + L-Glutamate + H+ <=> ADP + L-Glutamyl 1-phosphate | cytosol | 2.7.2.13 | 1624__SBML_DOTZSBML_DOT__peg_._1723 | -
bio1: GramPositiveBiomass auto biomass | 41.2914 ATP + 0.00793966 NAD + 0.00793966 NADP + 0.00793966 CoA + 0.00793966 FAD + 0.00793966 Pyridoxal phosphate + 0.00793966 S-Adenosyl-L-methionine + 0.261005 L-Glutamate + 0.00793966 Heme + 0.00793966 Mn2+ + 0.409331 Glycine + 0.00793966 Zn2+ + 0.267561 L-Alanine + 0.0424026 GTP + 0.323695 L-Lysine + 0.148326 L-Aspartate + 0.00793966 GSH + 0.00793966 Sulfate + 0.193398 L-Arginine + 0.0261242 CTP + 0.261005 L-Glutamine + 0.216753 L-Serine + 0.00793966 TPP + 0.00793966 Cu2+ + 0.113498 L-Methionine + 0.0282247 UTP + 0.00793966 Ca2+ + 0.0544956 L-Tryptophan + 0.176189 L-Phenylalanine + 41.257 H+ + 0.11104 L-Tyrosine + 0.056954 L-Cysteine + 0.00793966 Tetrahydrofolate + 0.00793966 Cl- + 0.34746 L-Leucine + 0.0180836 dATP + 0.00793966 Putrescine + 0.0819482 L-Histidine + 0.161028 L-Proline + 0.148326 L-Asparagine + 0.00793966 Co2+ + 0.307716 L-Valine + 0.186842 L-Threonine + 0.00793966 Calomide + 0.00793966 10-Formyltetrahydrofolate + 0.00793966 K+ + 0.00793966 Riboflavin + 0.00879454 dGTP + 0.00793966 Mg + 0.00793966 Spermidine + 0.270429 L-Isoleucine + 0.00793966 5-Methyltetrahydrofolate + 0.00879454 dCTP + 0.0180836 TTP + 0.00793966 Siroheme + 0.00180606 Bactoprenyl diphosphate + 0.00793966 Fe2+ + 0.00793966 fe3 + 0.00180606 tcam + 0.00793966 ACP + 0.00793966 2-Demethylmenaquinone 8 + 0.00793966 Menaquinone 8 + 0.00858713 phosphatidylethanolamine dioctadecanoyl + 0.00858713 Phosphatidylglycerol dioctadecanoyl + 0.00793966 Ubiquinone-8 + 0.00180606 Peptidoglycan polymer (n subunits) + 0.00180606 glycerol teichoic acid (n=45), linked, unsubstituted + 0.00180606 glycerol teichoic acid (n=45), linked, D-ala substituted + 0.00180606 glycerol teichoic acid (n=45), linked, glucose substituted + 0.00858713 Diisoheptadecanoylphosphatidylethanolamine + 0.00858713 Dianteisoheptadecanoylphosphatidylethanolamine + 0.00858713 Diisoheptadecanoylphosphatidylglycerol + 0.00858713 Dianteisoheptadecanoylphosphatidylglycerol + 0.00180606 Stearoyllipoteichoic acid (n=24), linked, unsubstituted + 0.00180606 Isoheptadecanoyllipoteichoic acid (n=24), linked, unsubstituted + 0.00180606 Anteisoheptadecanoyllipoteichoic acid (n=24), linked, unsubstituted + 0.00180606 Stearoyllipoteichoic acid (n=24), linked, glucose substituted + 0.00180606 Isoheptadecanoyllipoteichoic acid (n=24), linked, glucose substituted + 0.00180606 Anteisoheptadecanoyllipoteichoic acid (n=24), linked, glucose substituted + 0.00180606 Stearoyllipoteichoic acid (n=24), linked, N-acetyl-D-glucosamine + 0.00180606 Isoheptadecanoyllipoteichoic acid (n=24), linked, N-acetyl-D-glucosamine + 0.00180606 Anteisoheptadecanoyllipoteichoic acid (n=24), linked, N-acetyl-D-glucosamine + 0.00180606 Stearoyllipoteichoic acid (n=24), linked, D-alanine substituted + 0.00180606 Isoheptadecanoyllipoteichoic acid (n=24), linked, D-alanine substituted + 0.00180606 Anteisoheptadecanoyllipoteichoic acid (n=24), linked, D-alanine substituted + 0.00858713 Stearoylcardiolipin (B. subtilis) + 0.00858713 Isoheptadecanoylcardiolipin (B. subtilis) + 0.00858713 Anteisoheptadecanoylcardiolipin (B. subtilis) + Protein biosynthesis + DNA replication + RNA transcription => 45.354 H2O + 41.257 ADP + 41.2491 Phosphate + 0.184903 PPi + 0.00793966 Dimethylbenzimidazole + 0.00793966 Cobinamide + Biomass + 0.00793966 apo-ACP + 0.00722423 Peptidoglycan polymer (n-1 subunits) | cytosol | - | - | -
rxn10199_c: Peptidoglycan subunit synthesis | Undecaprenyl-diphospho-N-acetylmuramoyl--N-acetylglucosamine-L-ala-D-glu-meso-2-6-diaminopimeloyl-D-ala-D-ala + Peptidoglycan polymer (n-1 subunits) <=> Bactoprenyl diphosphate + Peptidoglycan polymer (n subunits) | cytosol | - | 1624__SBML_DOTZSBML_DOT__peg_._1812 or 1624__SBML_DOTZSBML_DOT__peg_._662 | -
rxn10194_c: Teichoic acid (unsubstituted) export | Prenol-45n teichoic acid + Peptidoglycan polymer (n-1 subunits) => H+ + Undecaprenylphosphate + glycerol teichoic acid (n=45), linked, unsubstituted | cytosol | 3.6.3.40 | - | -
rxn10196_c: Teichoic acid (D-alanine substituted) export | Prenol-45n teichoic acid-alanine substituted + Peptidoglycan polymer (n-1 subunits) => H+ + Undecaprenylphosphate + glycerol teichoic acid (n=45), linked, D-ala substituted | cytosol | 3.6.3.40 | - | -
rxn10195_c: Teichoic acid (glucose substituted) export | Prenol-45n teichoic acid-glucose substituted + Peptidoglycan polymer (n-1 subunits) => H+ + Undecaprenylphosphate + glycerol teichoic acid (n=45), linked, glucose substituted | cytosol | 3.6.3.40 | - | -
rxn12644_c: methionyl aminopeptidase | H2O + ala-L-Thr-L <=> L-Alanine + L-Threonine | cytosol | - | 1624__SBML_DOTZSBML_DOT__peg_._1656 or 1624__SBML_DOTZSBML_DOT__peg_._412 | -
rxn12639_c: aminopeptidase | H2O + Ala-Gln <=> L-Alanine + L-Glutamine | cytosol | 3.4.13.18 | 1624__SBML_DOTZSBML_DOT__peg_._1656 or 1624__SBML_DOTZSBML_DOT__peg_._412 | -
rxn12633_c: aminopeptidase | H2O + ala-L-asp-L <=> L-Alanine + L-Aspartate | cytosol | 3.4.13.18 | 1624__SBML_DOTZSBML_DOT__peg_._1656 or 1624__SBML_DOTZSBML_DOT__peg_._412 | -
rxn12642_c: aminopeptidase | H2O + Ala-His <=> L-Alanine + L-Histidine | cytosol | 3.4.13.18 | 1624__SBML_DOTZSBML_DOT__peg_._1656 or 1624__SBML_DOTZSBML_DOT__peg_._412 | -
rxn12636_c: methionyl aminopeptidase | H2O + H+ + met-L-ala-L <=> L-Alanine + L-Methionine | cytosol | - | 1624__SBML_DOTZSBML_DOT__peg_._1656 or 1624__SBML_DOTZSBML_DOT__peg_._412 | -
rxn12635_c: aminopeptidase | H2O + Gly-Met <=> Glycine + L-Methionine | cytosol | 3.4.13.18 | 1624__SBML_DOTZSBML_DOT__peg_._1656 or 1624__SBML_DOTZSBML_DOT__peg_._412 | -
rxn12845_c: Gly-Leu aminopeptidase | H2O + Gly-Leu <=> Glycine + L-Leucine | cytosol | 3.4.11.2 | 1624__SBML_DOTZSBML_DOT__peg_._1656 or 1624__SBML_DOTZSBML_DOT__peg_._412 | -
rxn03094_c: Glycodeoxycholate amidohydrolase | H2O + Glycodeoxycholate <=> Glycine + Deoxycholate | cytosol | 3.5.1.24 | 1624__SBML_DOTZSBML_DOT__peg_._1700 or 1624__SBML_DOTZSBML_DOT__peg_._1839 | -
rxn12645_c: methionyl aminopeptidase | H2O + gly-asn-L <=> Glycine + L-Asparagine | cytosol | - | 1624__SBML_DOTZSBML_DOT__peg_._1656 or 1624__SBML_DOTZSBML_DOT__peg_._412 | -
rxn03095_c: Taurodeoxycholate amidohydrolase | H2O + Taurodeoxycholate <=> Taurine + Deoxycholate | cytosol | 3.5.1.24 | 1624__SBML_DOTZSBML_DOT__peg_._1700 or 1624__SBML_DOTZSBML_DOT__peg_._1839 | -
rxn09310_c: thiazole phosphate synthesis | ATP + L-Tyrosine + L-Cysteine + 1-deoxy-D-xylulose5-phosphate => H2O + CO2 + PPi + AMP + L-Alanine + 2 H+ + 4-Methyl-5--2-phosphoethyl-thiazole + 4-Hydroxy-benzylalcohol | cytosol | - | 1624__SBML_DOTZSBML_DOT__peg_._740 | -
rxn06062_c: O-Acylcarnitine acylhydrolase | H2O + O-Acylcarnitine <=> Carboxylic acid + H+ + Carnitine | cytosol | 3.1.1.28 | 1624__SBML_DOTZSBML_DOT__peg_._851 | -
rxn05824_c: Acyl-CoA hydrolase | H2O + Acyl-CoA <=> CoA + Carboxylic acid + 2 H+ | cytosol | 3.1.2.18, 3.1.2.19, 3.1.2.20 | 1624__SBML_DOTZSBML_DOT__peg_._1580 | -
rxn07056_c: rxn07056 | H2O + Amide <=> NH3 + Carboxylic acid | cytosol | 3.5.1.1, 3.5.1.12, 3.5.1.19 | 1624__SBML_DOTZSBML_DOT__peg_._1718 or 1624__SBML_DOTZSBML_DOT__peg_._2121 or 1624__SBML_DOTZSBML_DOT__peg_._531 | -
rxn05457_c: [Acyl-carrier-protein] acetyltransferase | CoA + Myristoyl-ACP <=> Myristoyl-CoA + ACP | cytosol | - | 1624__SBML_DOTZSBML_DOT__peg_._1057 | -
rxn05459_c: stearyl-ACP:[acyl-carrier-protein] transferase | CoA + H+ + Octodecanoyl-ACP <=> strcoa + ACP | cytosol | 2.3.1.3 | 1624__SBML_DOTZSBML_DOT__peg_._1057 | -
rxn05453_c: 13-methyl-tetra-decanoyl-ACP:[acyl-carrier-protein] transferase | CoA + 2 H+ + 13-methyl-tetra-decanoyl-ACP <=> fa3coa + ACP | cytosol | 2.3.1.0 | 1624__SBML_DOTZSBML_DOT__peg_._1057 | -
rxn05358_c: 2-methylbutanoyl-CoA:[acyl-carrier-protein] transferase | 2-Methylbutyryl-CoA + ACP <=> CoA + H+ + 2-methylbutyryl-ACP | cytosol | 2.3.1.0 | 1624__SBML_DOTZSBML_DOT__peg_._1057 | -
rxn05359_c: 4-methyl-3-oxo-hexanoyl-ACP:malonyl-[acyl-carrier-protein] C-acyltransferase (decarboxylating) | Malonyl-acyl-carrierprotein- + 2-methylbutyryl-ACP => CO2 + ACP + 4-methyl-3-oxo-hexanoyl-ACP | cytosol | 2.3.1.0 | (1624__SBML_DOTZSBML_DOT__peg_._1059 or 1624__SBML_DOTZSBML_DOT__peg_._457) and 1624__SBML_DOTZSBML_DOT__peg_._1055 | -
rxn05408_c: 2-methylpropionyl-CoA:[acyl-carrier-protein] transferase | Isobutyryl-CoA + ACP <=> CoA + H+ + isobutyryl-ACP | cytosol | 2.3.1.0 | 1624__SBML_DOTZSBML_DOT__peg_._1057 | -
rxn05409_c: 2-methylpropionyl-ACP:malonyl-[acyl-carrier-protein] C-acyltransferase (decarboxylating) | Malonyl-acyl-carrierprotein- + isobutyryl-ACP => CO2 + ACP + 4-methyl-3-oxo-pentanoyl-ACP | cytosol | 2.3.1.0 | (1624__SBML_DOTZSBML_DOT__peg_._1059 or 1624__SBML_DOTZSBML_DOT__peg_._457) and 1624__SBML_DOTZSBML_DOT__peg_._1055 | -
rxn05452_c: 14-methyl-hexa-decanoyl-ACP:[acyl-carrier-protein] transferase | CoA + 2 H+ + 14-methyl-hexa-decanoyl-ACP <=> fa12coa + ACP | cytosol | 2.3.1.0 | 1624__SBML_DOTZSBML_DOT__peg_._1057 | -
rxn10215_c: anteisoheptadecanoyl-1-acylglycerol-3-phosphate O-acyltransferase | fa12coa + 1-anteisoheptadecanoyl-sn-glycerol 3-phosphate => CoA + H+ + 1,2-dianteisoheptadecanoyl-sn-glycerol 3-phosphate | cytosol | 2.3.1.51 | - | -
rxn10254_c: anteisoheptadecanoyl-Diacylglycerol kinase | ATP + 1,2-Dianteisoheptadecanoyl-sn-glycerol <=> ADP + 1,2-dianteisoheptadecanoyl-sn-glycerol 3-phosphate | cytosol | 2.7.1.107 | 1624__SBML_DOTZSBML_DOT__peg_._1842 | -
rxn10221_c: anteisoheptadecanoyl-phosphatidate cytidylyltransferase | CTP + 1,2-dianteisoheptadecanoyl-sn-glycerol 3-phosphate <=> PPi + H+ + CDP-1,2-dianteisoheptadecanoylglycerol | cytosol | 2.7.7.41 | 1624__SBML_DOTZSBML_DOT__peg_._1031 | -
rxn10260_c: anteisoheptadecanoyl-CDPdiacylglycerol:sn-glycerol-3-phosphate 3-phosphatidyltransferase | Glycerol-3-phosphate + CDP-1,2-dianteisoheptadecanoylglycerol <=> CMP + Dianteisoheptadecanoylphosphatidylglycerophosphate | cytosol | 2.7.8.5 | 1624__SBML_DOTZSBML_DOT__peg_._862 | -
rxn10266_c: anteisoheptadecanoyl-Phosphatidylglycerophosphate phosphohydrolase | H2O + Dianteisoheptadecanoylphosphatidylglycerophosphate => Phosphate + H+ + Dianteisoheptadecanoylphosphatidylglycerol | cytosol | 3.1.3.27 | - | -
rxn10338_c: anteisoheptadecanoyl-cardiolipin synthase | 2 Dianteisoheptadecanoylphosphatidylglycerol => Glycerol + Anteisoheptadecanoylcardiolipin (B. subtilis) | cytosol | - | - | -
rxn08669_c: Glycerophosphodiester phosphodiesterase (Glycerophosphoglycerol) | H2O + Glycerophosphoglycerol <=> H+ + Glycerol-3-phosphate + Glycerol | cytosol | 3.1.4.46 | 1624__SBML_DOTZSBML_DOT__peg_._1016 or 1624__SBML_DOTZSBML_DOT__peg_._969 | -
rxn10262_c: isopentadecanoyl-CDPdiacylglycerol:sn-glycerol-3-phosphate 3-phosphatidyltransferase | Glycerol-3-phosphate + CDP-1,2-diisopentadecanoylglycerol <=> CMP + Diisopentadecanoylphosphatidylglycerophosphate | cytosol | 2.7.8.5 | 1624__SBML_DOTZSBML_DOT__peg_._862 | -
rxn10263_c: anteisopentadecanoyl-CDPdiacylglycerol:sn-glycerol-3-phosphate 3-phosphatidyltransferase | Glycerol-3-phosphate + CDP-1,2-dianteisopentadecanoylglycerol <=> CMP + Dianteisopentadecanoylphosphatidylglycerophosphate | cytosol | 2.7.8.5 | 1624__SBML_DOTZSBML_DOT__peg_._862 | -
rxn09111_c: Phosphatidylglycerol synthase (n-C16:0) | Glycerol-3-phosphate + CDP-1,2-dihexadecanoylglycerol <=> CMP + Phosphatidylglycerophosphate dihexadecanoyl | cytosol | 2.7.8.5 | 1624__SBML_DOTZSBML_DOT__peg_._862 | -
rxn09114_c: Phosphatidylglycerol synthase (n-C18:1) | Glycerol-3-phosphate + CDP-1,2-dioctadec-11-enoylglycerol <=> CMP + Phosphatidylglycerophosphate dioctadec-11-enoyl | cytosol | 2.7.8.5 | 1624__SBML_DOTZSBML_DOT__peg_._862 | -
rxn10264_c: isohexadecanoyl-CDPdiacylglycerol:sn-glycerol-3-phosphate 3-phosphatidyltransferase | Glycerol-3-phosphate + CDP-1,2-diisohexadecanoylglycerol <=> CMP + Diisohexadecanoylphosphatidylglycerophosphate | cytosol | 2.7.8.5 | 1624__SBML_DOTZSBML_DOT__peg_._862 | -
rxn08557_c: glycerol-3-phosphate dehydrogenase (menaquinone-8) | Glycerol-3-phosphate + Menaquinone 8 => Glycerone-phosphate + Menaquinol 8 | cytosol | 1.1.99.5 | 1624__SBML_DOTZSBML_DOT__peg_._1467 | -
rxn00743_c: Glycerone phosphate phosphohydrolase (alkaline optimum) | H2O + Glycerone-phosphate => Phosphate + Glycerone | cytosol | 3.1.3.1, 3.1.3.2 | 1624__SBML_DOTZSBML_DOT__peg_._1554 | -
rxn09113_c: Phosphatidylglycerol synthase (n-C18:0) | Glycerol-3-phosphate + CDP-1,2-dioctadecanoylglycerol <=> CMP + Phosphatidylglycerophosphate dioctadecanoyl | cytosol | 2.7.8.5 | 1624__SBML_DOTZSBML_DOT__peg_._862 | -
rxn09110_c: Phosphatidylglycerol synthase (n-C14:1) | Glycerol-3-phosphate + CDP-1,2-ditetradec-7-enoylglycerol <=> CMP + Phosphatidylglycerophosphate ditetradec-7-enoyl | cytosol | 2.7.8.5 | 1624__SBML_DOTZSBML_DOT__peg_._862 | -
rxn09109_c: Phosphatidylglycerol synthase (n-C14:0) | Glycerol-3-phosphate + CDP-1,2-ditetradecanoylglycerol <=> CMP + Phosphatidylglycerophosphate ditetradecanoyl | cytosol | 2.7.8.5 | 1624__SBML_DOTZSBML_DOT__peg_._862 | -
rxn10259_c: isoheptadecanoyl-CDPdiacylglycerol:sn-glycerol-3-phosphate 3-phosphatidyltransferase | Glycerol-3-phosphate + CDP-1,2-diisoheptadecanoylglycerol <=> CMP + Diisoheptadecanoylphosphatidylglycerophosphate | cytosol | 2.7.8.5 | 1624__SBML_DOTZSBML_DOT__peg_._862 | -
rxn10265_c: isoheptadecanoyl-Phosphatidylglycerophosphate phosphohydrolase | H2O + Diisoheptadecanoylphosphatidylglycerophosphate => Phosphate + H+ + Diisoheptadecanoylphosphatidylglycerol | cytosol | 3.1.3.27 | - | -
rxn10337_c: isoheptadecanoyl-cardiolipin synthase | 2 Diisoheptadecanoylphosphatidylglycerol => Glycerol + Isoheptadecanoylcardiolipin (B. subtilis) | cytosol | - | - | -
rxn10261_c: isotetradecanoyl-CDPdiacylglycerol:sn-glycerol-3-phosphate 3-phosphatidyltransferase | Glycerol-3-phosphate + CDP-1,2-diisotetradecanoylglycerol <=> CMP + Diisotetradecanoylphosphatidylglycerophosphate | cytosol | 2.7.8.5 | 1624__SBML_DOTZSBML_DOT__peg_._862 | -
rxn09108_c: Phosphatidylglycerol synthase (n-C12:0) | Glycerol-3-phosphate + CDP-1,2-didodecanoylglycerol <=> CMP + Phosphatidylglycerophosphate didodecanoyl | cytosol | 2.7.8.5 | 1624__SBML_DOTZSBML_DOT__peg_._862 | -
rxn09112_c: Phosphatidylglycerol synthase (n-C16:1) | Glycerol-3-phosphate + CDP-1,2-dihexadec-9-enoylglycerol <=> CMP + Phosphatidylglycerophosphate dihexadec-9-enoyl | cytosol | 2.7.8.5 | 1624__SBML_DOTZSBML_DOT__peg_._862 | -
rxn08801_c: Lysophospholipase L1 (2-acylglycerophosphotidate, n-C18:0) (periplasm) | H+ + Glycerol-3-phosphate + ocdca => H2O + 1-octadecanoyl-sn-glycerol 3-phosphate | cytosol | 3.1.1.5 | - | -
rxn09149_c: Phospholipase A2 (phosphatidate, n-C18:0) (periplasm) | 2 H+ + ocdca + 1-octadecanoyl-sn-glycerol 3-phosphate => H2O + 1,2-dioctadecanoyl-sn-glycerol 3-phosphate | cytosol | 3.1.1.4 | - | -
rxn08311_c: CDP-diacylglycerol synthetase (n-C18:0) | CTP + 1,2-dioctadecanoyl-sn-glycerol 3-phosphate <=> PPi + H+ + CDP-1,2-dioctadecanoylglycerol | cytosol | 2.7.7.41 | 1624__SBML_DOTZSBML_DOT__peg_._1031 | -
rxn08299_c: diacylglycerol kinase (n-C18:0) | ATP + 1,2-Diacyl-sn-glycerol dioctadecanoyl <=> ADP + 1,2-dioctadecanoyl-sn-glycerol 3-phosphate | cytosol | 2.7.1.107 | 1624__SBML_DOTZSBML_DOT__peg_._1842 | -
rxn10205_c: isoheptadecanoyl-glycerol-3-phosphate O-acyltransferase | Glycerol-3-phosphate + fa11coa => CoA + 1-isoheptadecanoyl-sn-glycerol 3-phosphate | cytosol | 2.3.1.15 | - | -
rxn10214_c: isoheptadecanoyl-1-acylglycerol-3-phosphate O-acyltransferase | fa11coa + 1-isoheptadecanoyl-sn-glycerol 3-phosphate => CoA + H+ + 1,2-diisoheptadecanoyl-sn-glycerol 3-phosphate | cytosol | 2.3.1.51 | - | -
rxn10253_c: isoheptadecanoyl-Diacylglycerol kinase | ATP + 1,2-Diisoheptadecanoyl-sn-glycerol <=> ADP + 1,2-diisoheptadecanoyl-sn-glycerol 3-phosphate | cytosol | 2.7.1.107 | 1624__SBML_DOTZSBML_DOT__peg_._1842 | -
rxn10220_c: isoheptadecanoyl-phosphatidate cytidylyltransferase | CTP + 1,2-diisoheptadecanoyl-sn-glycerol 3-phosphate <=> PPi + H+ + CDP-1,2-diisoheptadecanoylglycerol | cytosol | 2.7.7.41 | 1624__SBML_DOTZSBML_DOT__peg_._1031 | -
rxn10226_c: isoheptadecanoyl-CDPdiacylglycerol-serine O-phosphatidyltransferase | L-Serine + CDP-1,2-diisoheptadecanoylglycerol => CMP + 2 H+ + Diisoheptadecanoylphosphatidylserine | cytosol | 2.7.8.8 | - | -
rxn10232_c: isoheptadecanoyl-phosphatidylserine decarboxylase | 2 H+ + Diisoheptadecanoylphosphatidylserine => CO2 + Diisoheptadecanoylphosphatidylethanolamine | cytosol | 4.1.1.65 | - | -
rxn10206_c: anteisoheptadecanoyl-glycerol-3-phosphate O-acyltransferase | Glycerol-3-phosphate + fa12coa => CoA + 1-anteisoheptadecanoyl-sn-glycerol 3-phosphate | cytosol | 2.3.1.15 | - | -
rxn10227_c: anteisoheptadecanoyl-CDPdiacylglycerol-serine O-phosphatidyltransferase | L-Serine + CDP-1,2-dianteisoheptadecanoylglycerol => CMP + 2 H+ + Dianteisoheptadecanoylphosphatidylserine | cytosol | 2.7.8.8 | - | -
rxn10233_c: anteisoheptadecanoyl-phosphatidylserine decarboxylase | 2 H+ + Dianteisoheptadecanoylphosphatidylserine => CO2 + Dianteisoheptadecanoylphosphatidylethanolamine | cytosol | 4.1.1.65 | - | -
rxn05451_c: 12-methyl-tetra-decanoyl-ACP:[acyl-carrier-protein] transferase | CoA + 2 H+ + 12-methyl-tetra-decanoyl-ACP <=> fa4coa + ACP | cytosol | 2.3.1.0 | 1624__SBML_DOTZSBML_DOT__peg_._1057 | -
rxn05455_c: 12-methyl-tridecanoyl-ACP:[acyl-carrier-protein] transferase | CoA + 2 H+ + 12-methyl-tridecanoyl-ACP <=> fa1coa + ACP | cytosol | 2.3.1.0 | 1624__SBML_DOTZSBML_DOT__peg_._1057 | -
rxn05454_c: 15-methyl-hexa-decanoyl-ACP:[acyl-carrier-protein] transferase | CoA + 2 H+ + 15-methyl-hexa-decanoyl-ACP <=> fa11coa + ACP | cytosol | 2.3.1.0 | 1624__SBML_DOTZSBML_DOT__peg_._1057 | -
rxn05456_c: 14-methyl-pentadecanoyl-ACP:[acyl-carrier-protein] transferase | CoA + 2 H+ + 14-methyl-pentadecanoyl-ACP <=> fa6coa + ACP | cytosol | 2.3.1.0 | 1624__SBML_DOTZSBML_DOT__peg_._1057 | -
rxn05383_c: 3-methylbutanoyl-CoA:[acyl-carrier-protein] transferase | Isovaleryl-CoA + ACP <=> CoA + H+ + isovaleryl-ACP | cytosol | 2.3.1.0 | 1624__SBML_DOTZSBML_DOT__peg_._1057 | -
rxn05384_c: 3-methylbutanoyl-ACP:malonyl-[acyl-carrier-protein] C-acyltransferase (decarboxylating) | Malonyl-acyl-carrierprotein- + isovaleryl-ACP => CO2 + ACP + 5-methyl-3-oxo-hexanoyl-ACP | cytosol | 2.3.1.0 | (1624__SBML_DOTZSBML_DOT__peg_._1059 or 1624__SBML_DOTZSBML_DOT__peg_._457) and 1624__SBML_DOTZSBML_DOT__peg_._1055 | -
rxn05385_c: 5-methyl-3-oxo-hexanoyl-ACP:NADP+ oxidoreductase | NADPH + H+ + 5-methyl-3-oxo-hexanoyl-ACP => NADP + 5-methyl-3-hydroxy-hexanoyl-ACP | cytosol | 1.1.1.0 | - | -
rxn05386_c: 5-methyl-3-hydroxy-hexanoyl-ACP hydro-lyase | 5-methyl-3-hydroxy-hexanoyl-ACP => H2O + 5-methyl-trans-hex-2-enoyl-ACP | cytosol | 4.2.1.0 | - | -
rxn05439_c: 5-methyl-trans-hex-2-enoyl-ACP:NAD+ oxidoreductase (A-specific) | NADH + H+ + 5-methyl-trans-hex-2-enoyl-ACP => NAD + 5-methyl-hexanoyl-ACP | cytosol | 1.3.1.0 | 1624__SBML_DOTZSBML_DOT__peg_._1049 | -
rxn05388_c: 5-methyl-hexanoyl-ACP:malonyl-[acyl-carrier-protein] C-acyltransferase (decarboxylating) | Malonyl-acyl-carrierprotein- + 5-methyl-hexanoyl-ACP => CO2 + ACP + 7-methyl-3-oxo-octanoyl-ACP | cytosol | 2.3.1.0 | (1624__SBML_DOTZSBML_DOT__peg_._1059 or 1624__SBML_DOTZSBML_DOT__peg_._457) and 1624__SBML_DOTZSBML_DOT__peg_._1055 | -
rxn05389_c: 7-methyl-3-oxo-octanoyl-ACP:NADP+ oxidoreductase | NADPH + H+ + 7-methyl-3-oxo-octanoyl-ACP => NADP + 7-methyl-3-hydroxy-octanoyl-ACP | cytosol | 1.1.1.0 | - | -
rxn05390_c: 7-methyl-3-hydroxy-octanoyl-ACP hydro-lyase | 7-methyl-3-hydroxy-octanoyl-ACP => H2O + 7-methyl-trans-oct-2-enoyl-ACP | cytosol | 4.2.1.0 | - | -
rxn05440_c: 7-methyl-trans-oct-2-enoyl-ACP:NAD+ oxidoreductase (A-specific) | NADH + H+ + 7-methyl-trans-oct-2-enoyl-ACP => NAD + 7-methyl-octanoyl-ACP | cytosol | 1.3.1.0 | 1624__SBML_DOTZSBML_DOT__peg_._1049 | -
rxn05392_c: 7-methyl-octanoyl-ACP:malonyl-[acyl-carrier-protein] C-acyltransferase (decarboxylating) | Malonyl-acyl-carrierprotein- + 7-methyl-octanoyl-ACP => CO2 + ACP + 9-methyl-3-oxo-decanoyl-ACP | cytosol | 2.3.1.0 | (1624__SBML_DOTZSBML_DOT__peg_._1059 or 1624__SBML_DOTZSBML_DOT__peg_._457) and 1624__SBML_DOTZSBML_DOT__peg_._1055 | -
rxn05393_c: 9-methyl-3-oxo-decanoyl-ACP:NADP+ oxidoreductase | NADPH + H+ + 9-methyl-3-oxo-decanoyl-ACP => NADP + 9-methyl-3-hydroxy-decanoyl-ACP | cytosol | 1.1.1.0 | - | -
rxn05394_c: 9-methyl-3-hydroxy-decanoyl-ACP hydro-lyase | 9-methyl-3-hydroxy-decanoyl-ACP => H2O + 9-methyl-trans-dec-2-enoyl-ACP | cytosol | 4.2.1.0 | - | -
rxn05441_c: 9-methyl-trans-dec-2-enoyl-ACP:NAD+ oxidoreductase (A-specific) | NADH + H+ + 9-methyl-trans-dec-2-enoyl-ACP => NAD + 9-methyl-decanoyl-ACP | cytosol | 1.3.1.0 | 1624__SBML_DOTZSBML_DOT__peg_._1049 | -
rxn05396_c: 9-methyl-decanoyl-ACP:malonyl-[acyl-carrier-protein] C-acyltransferase (decarboxylating) | Malonyl-acyl-carrierprotein- + 9-methyl-decanoyl-ACP => CO2 + ACP + 11-methyl-3-oxo-dodecanoyl-ACP | cytosol | 2.3.1.0 | (1624__SBML_DOTZSBML_DOT__peg_._1059 or 1624__SBML_DOTZSBML_DOT__peg_._457) and 1624__SBML_DOTZSBML_DOT__peg_._1055 | -
rxn05397_c: 11-methyl-3-oxo-dodecanoyl-ACP:NADP+ oxidoreductase | NADPH + H+ + 11-methyl-3-oxo-dodecanoyl-ACP => NADP + 11-methyl-3-hydroxy-dodecanoyl-ACP | cytosol | 1.1.1.0 | - | -
rxn05398_c: 11-methyl-3-hydroxy-dodecanoyl-ACP hydro-lyase | 11-methyl-3-hydroxy-dodecanoyl-ACP => H2O + 11-methyl-trans-dodec-2-enoyl-ACP | cytosol | 4.2.1.0 | - | -
rxn05442_c: 11-methyl-trans-dodec-2-enoyl-ACP:NAD+ oxidoreductase (A-specific) | NADH + H+ + 11-methyl-trans-dodec-2-enoyl-ACP => NAD + 11-methyl-dodecanoyl-ACP | cytosol | 1.3.1.0 | 1624__SBML_DOTZSBML_DOT__peg_._1049 | -
rxn05400_c: 11-methyl-dodecanoyl-ACP:malonyl-[acyl-carrier-protein] C-acyltransferase (decarboxylating) | Malonyl-acyl-carrierprotein- + 11-methyl-dodecanoyl-ACP => CO2 + ACP + 13-methyl-3-oxo-tetra-decanoyl-ACP | cytosol | 2.3.1.0 | (1624__SBML_DOTZSBML_DOT__peg_._1059 or 1624__SBML_DOTZSBML_DOT__peg_._457) and 1624__SBML_DOTZSBML_DOT__peg_._1055 | -
rxn05401_c: 13-methyl-3-oxo-tetra-decanoyl-ACP:NADP+ oxidoreductase | NADPH + H+ + 13-methyl-3-oxo-tetra-decanoyl-ACP => NADP + 13-methyl-3-hydroxy-tetra-decanoyl-ACP | cytosol | 1.1.1.0 | - | -
rxn05402_c: 13-methyl-3-hydroxy-tetra-decanoyl-ACP hydro-lyase | 13-methyl-3-hydroxy-tetra-decanoyl-ACP => H2O + 13-methyl-trans-tetra-dec-2-enoyl-ACP | cytosol | 4.2.1.0 | - | -
rxn05443_c: 13-methyl-trans-tetra-dec-2-enoyl-ACP:NAD+ oxidoreductase (A-specific) | NADH + H+ + 13-methyl-trans-tetra-dec-2-enoyl-ACP => NAD + 13-methyl-tetra-decanoyl-ACP | cytosol | 1.3.1.0 | 1624__SBML_DOTZSBML_DOT__peg_._1049 | -
rxn05404_c: 13-methyl-tetra-decanoyl-ACP:malonyl-[acyl-carrier-protein] C-acyltransferase (decarboxylating) | Malonyl-acyl-carrierprotein- + 13-methyl-tetra-decanoyl-ACP => CO2 + ACP + 15-methyl-3-oxo-hexa-decanoyl-ACP | cytosol | 2.3.1.0 | (1624__SBML_DOTZSBML_DOT__peg_._1059 or 1624__SBML_DOTZSBML_DOT__peg_._457) and 1624__SBML_DOTZSBML_DOT__peg_._1055 | -
rxn05405_c: 15-methyl-3-oxo-hexa-decanoyl-ACP:NADP+ oxidoreductase | NADPH + H+ + 15-methyl-3-oxo-hexa-decanoyl-ACP => NADP + 15-methyl-3-hydroxy-hexa-decanoyl-ACP | cytosol | 1.1.1.0 | - | -
rxn05406_c: 15-methyl-3-hydroxy-hexa-decanoyl-ACP hydro-lyase | 15-methyl-3-hydroxy-hexa-decanoyl-ACP => H2O + 15-methyl-trans-hexa-dec-2-enoyl-ACP | cytosol | 4.2.1.0 | - | -
rxn05444_c: 15-methyl-trans-hexa-dec-2-enoyl-ACP:NAD+ oxidoreductase (A-specific) | NADH + H+ + 15-methyl-trans-hexa-dec-2-enoyl-ACP => NAD + 15-methyl-hexa-decanoyl-ACP | cytosol | 1.3.1.0 | 1624__SBML_DOTZSBML_DOT__peg_._1049 | -
rxn05360_c: 4-methyl-3-oxo-hexanoyl-ACP:NADP+ oxidoreductase | NADPH + H+ + 4-methyl-3-oxo-hexanoyl-ACP => NADP + 4-methyl-3-hydroxy-hexanoyl-ACP | cytosol | 1.1.1.0 | - | -
rxn05361_c: 4-methyl-3-hydroxy-hexanoyl-ACP hydro-lyase | 4-methyl-3-hydroxy-hexanoyl-ACP => H2O + 4-methyl-trans-hex-2-enoyl-ACP | cytosol | 4.2.1.0 | - | -
rxn05433_c: 4-methyl-trans-hex-2-enoyl-ACP:NAD+ oxidoreductase (A-specific) | NADH + H+ + 4-methyl-trans-hex-2-enoyl-ACP => NAD + 4-methyl-hexanoyl-ACP | cytosol | 1.3.1.0 | 1624__SBML_DOTZSBML_DOT__peg_._1049 | -
rxn05363_c: 4-methyl-hexanoyl-ACP:malonyl-[acyl-carrier-protein] C-acyltransferase (decarboxylating) | Malonyl-acyl-carrierprotein- + 4-methyl-hexanoyl-ACP => CO2 + ACP + 6-methyl-3-oxo-octanoyl-ACP | cytosol | 2.3.1.0 | (1624__SBML_DOTZSBML_DOT__peg_._1059 or 1624__SBML_DOTZSBML_DOT__peg_._457) and 1624__SBML_DOTZSBML_DOT__peg_._1055 | -
rxn05364_c: 6-methyl-3-oxo-octanoyl-ACP:NADP+ oxidoreductase | NADPH + H+ + 6-methyl-3-oxo-octanoyl-ACP => NADP + 6-methyl-3-hydroxy-octanoyl-ACP | cytosol | 1.1.1.0 | - | -
rxn05365_c: 6-methyl-3-hydroxy-octanoyl-ACP hydro-lyase | 6-methyl-3-hydroxy-octanoyl-ACP => H2O + 6-methyl-trans-oct-2-enoyl-ACP | cytosol | 4.2.1.0 | - | -
rxn05434_c: 6-methyl-trans-oct-2-enoyl-ACP:NAD+ oxidoreductase (A-specific) | NADH + H+ + 6-methyl-trans-oct-2-enoyl-ACP => NAD + 6-methyl-octanoyl-ACP | cytosol | 1.3.1.0 | 1624__SBML_DOTZSBML_DOT__peg_._1049 | -
rxn05367_c: 6-methyl-octanoyl-ACP:malonyl-[acyl-carrier-protein] C-acyltransferase (decarboxylating) | Malonyl-acyl-carrierprotein- + 6-methyl-octanoyl-ACP => CO2 + ACP + 8-methyl-3-oxo-decanoyl-ACP | cytosol | 2.3.1.0 | (1624__SBML_DOTZSBML_DOT__peg_._1059 or 1624__SBML_DOTZSBML_DOT__peg_._457) and 1624__SBML_DOTZSBML_DOT__peg_._1055 | -
rxn05368_c: 8-methyl-3-oxo-decanoyl-ACP:NADP+ oxidoreductase | NADPH + H+ + 8-methyl-3-oxo-decanoyl-ACP => NADP + 8-methyl-3-hydroxy-decanoyl-ACP | cytosol | 1.1.1.0 | - | -
rxn05369_c: 8-methyl-3-hydroxy-decanoyl-ACP hydro-lyase | 8-methyl-3-hydroxy-decanoyl-ACP => H2O + 8-methyl-trans-dec-2-enoyl-ACP | cytosol | 4.2.1.0 | - | -
rxn05435_c: 8-methyl-trans-dec-2-enoyl-ACP:NAD+ oxidoreductase (A-specific) | NADH + H+ + 8-methyl-trans-dec-2-enoyl-ACP => NAD + 8-methyl-decanoyl-ACP | cytosol | 1.3.1.0 | 1624__SBML_DOTZSBML_DOT__peg_._1049 | -
rxn05371_c: 8-methyl-decanoyl-ACP:malonyl-[acyl-carrier-protein] C-acyltransferase (decarboxylating) | Malonyl-acyl-carrierprotein- + 8-methyl-decanoyl-ACP => CO2 + ACP + 10-methyl-3-oxo-dodecanoyl-ACP | cytosol | 2.3.1.0 | (1624__SBML_DOTZSBML_DOT__peg_._1059 or 1624__SBML_DOTZSBML_DOT__peg_._457) and 1624__SBML_DOTZSBML_DOT__peg_._1055 | -
rxn05372_c: 10-methyl-3-oxo-dodecanoyl-ACP:NADP+ oxidoreductase | NADPH + H+ + 10-methyl-3-oxo-dodecanoyl-ACP => NADP + 10-methyl-3-hydroxy-dodecanoyl-ACP | cytosol | 1.1.1.0 | - | -
rxn05373_c: 10-methyl-3-hydroxy-dodecanoyl-ACP hydro-lyase | 10-methyl-3-hydroxy-dodecanoyl-ACP => H2O + 10-methyl-trans-dodec-2-enoyl-ACP | cytosol | 4.2.1.0 | - | -
rxn05436_c: 10-methyl-trans-dodec-2-enoyl-ACP:NAD+ oxidoreductase (A-specific) | NADH + H+ + 10-methyl-trans-dodec-2-enoyl-ACP => NAD + 10-methyl-dodecanoyl-ACP | cytosol | 1.3.1.0 | 1624__SBML_DOTZSBML_DOT__peg_._1049 | -
rxn05375_c: 10-methyl-dodecanoyl-ACP:malonyl-[acyl-carrier-protein] C-acyltransferase (decarboxylating) | Malonyl-acyl-carrierprotein- + 10-methyl-dodecanoyl-ACP => CO2 + ACP + 12-methyl-3-oxo-tetra-decanoyl-ACP | cytosol | 2.3.1.0 | (1624__SBML_DOTZSBML_DOT__peg_._1059 or 1624__SBML_DOTZSBML_DOT__peg_._457) and 1624__SBML_DOTZSBML_DOT__peg_._1055 | -
rxn05376_c: 12-methyl-3-oxo-tetra-decanoyl-ACP:NADP+ oxidoreductase | NADPH + H+ + 12-methyl-3-oxo-tetra-decanoyl-ACP => NADP + 12-methyl-3-hydroxy-tetra-decanoyl-ACP | cytosol | 1.1.1.0 | - | -
rxn05377_c: 12-methyl-3-hydroxy-tetra-decanoyl-ACP hydro-lyase | 12-methyl-3-hydroxy-tetra-decanoyl-ACP => H2O + 12-methyl-trans-tetra-dec-2-enoyl-ACP | cytosol | 4.2.1.0 | - | -
rxn05437_c: 12-methyl-trans-tetra-dec-2-enoyl-ACP:NAD+ oxidoreductase (A-specific) | NADH + H+ + 12-methyl-trans-tetra-dec-2-enoyl-ACP => NAD + 12-methyl-tetra-decanoyl-ACP | cytosol | 1.3.1.0 | 1624__SBML_DOTZSBML_DOT__peg_._1049 | -
rxn05379_c: 12-methyl-tetra-decanoyl-ACP:malonyl-[acyl-carrier-protein] C-acyltransferase (decarboxylating) | Malonyl-acyl-carrierprotein- + 12-methyl-tetra-decanoyl-ACP => CO2 + ACP + 14-methyl-3-oxo-hexa-decanoyl-ACP | cytosol | 2.3.1.0 | (1624__SBML_DOTZSBML_DOT__peg_._1059 or 1624__SBML_DOTZSBML_DOT__peg_._457) and 1624__SBML_DOTZSBML_DOT__peg_._1055 | -
rxn05380_c: 14-methyl-3-oxo-hexa-decanoyl-ACP:NADP+ oxidoreductase | NADPH + H+ + 14-methyl-3-oxo-hexa-decanoyl-ACP => NADP + 14-methyl-3-hydroxy-hexa-decanoyl-ACP | cytosol | 1.1.1.0 | - | -
rxn05381_c: 14-methyl-3-hydroxy-hexa-decanoyl-ACP hydro-lyase | 14-methyl-3-hydroxy-hexa-decanoyl-ACP => H2O + 14-methyl-trans-hexa-dec-2-enoyl-ACP | cytosol | 4.2.1.0 | - | -
rxn05438_c: 14-methyl-trans-hexa-dec-2-enoyl-ACP:NAD+ oxidoreductase (A-specific) | NADH + H+ + 14-methyl-trans-hexa-dec-2-enoyl-ACP => NAD + 14-methyl-hexa-decanoyl-ACP | cytosol | 1.3.1.0 | 1624__SBML_DOTZSBML_DOT__peg_._1049 | -
rxn13783_c: DNA replication | => DNA replication | cytosol | - | (1624__SBML_DOTZSBML_DOT__peg_._1078 or 1624__SBML_DOTZSBML_DOT__peg_._1162) and (1624__SBML_DOTZSBML_DOT__peg_._1177 or 1624__SBML_DOTZSBML_DOT__peg_._1755 or 1624__SBML_DOTZSBML_DOT__peg_._1853) and 1624__SBML_DOTZSBML_DOT__peg_._1080 and 1624__SBML_DOTZSBML_DOT__peg_._1081 and 1624__SBML_DOTZSBML_DOT__peg_._1084 and 1624__SBML_DOTZSBML_DOT__peg_._1085 and 1624__SBML_DOTZSBML_DOT__peg_._1125 and 1624__SBML_DOTZSBML_DOT__peg_._1142 and 1624__SBML_DOTZSBML_DOT__peg_._1342 and 1624__SBML_DOTZSBML_DOT__peg_._1742 and 1624__SBML_DOTZSBML_DOT__peg_._1805 and 1624__SBML_DOTZSBML_DOT__peg_._1806 and 1624__SBML_DOTZSBML_DOT__peg_._1903 and 1624__SBML_DOTZSBML_DOT__peg_._1904 and 1624__SBML_DOTZSBML_DOT__peg_._1932 and 1624__SBML_DOTZSBML_DOT__peg_._2065 and 1624__SBML_DOTZSBML_DOT__peg_._360 and 1624__SBML_DOTZSBML_DOT__peg_._428 and 1624__SBML_DOTZSBML_DOT__peg_._735 | -
rxn02898_c: O-Succinylbenzoyl-CoA 1,4-dihydroxy-2-naphthoate-lyase | Succinylbenzoyl-CoA <=> CoA + 1-4-Dihydroxy-2-naphthoate | cytosol | 4.1.3.36 | 1624__SBML_DOTZSBML_DOT__peg_._22 | -
rxn00771_c: ATP:D-ribose-5-phosphate 1-phosphotransferase | ATP + H+ + ribose-5-phosphate <=> ADP + Ribose 1,5-bisphosphate | cytosol | 2.7.1.18 | 1624__SBML_DOTZSBML_DOT__peg_._1567 | -
rxn03463_c: rxn03463 | CMP-N-acetylneuraminate + GT1a <=> CMP + H+ + GQ1 | cytosol | 2.4.99.8 | 1624__SBML_DOTZSBML_DOT__peg_._836 | -
rxn00816_c: Lactose galactohydrolase | H2O + LACT <=> D-Glucose + Galactose | cytosol | 3.2.1.108, 3.2.1.23 | 1624__SBML_DOTZSBML_DOT__peg_._1546 or 1624__SBML_DOTZSBML_DOT__peg_._1546 | -
rxn00223_c: D-glucose aldose-ketose-isomerase | D-Glucose <=> D-Fructose | cytosol | 5.3.1.5 | 1624__SBML_DOTZSBML_DOT__peg_._653 | -
rxn00547_c: ATP:D-fructose 6-phosphotransferase | ATP + D-Fructose <=> ADP + H+ + D-fructose-6-phosphate | cytosol | 2.7.1.1, 2.7.1.4 | 1624__SBML_DOTZSBML_DOT__peg_._197 | -
rxn00557_c: ITP:D-fructose-6-phosphate 1-phosphotransferase | ITP + D-fructose-6-phosphate <=> H+ + IDP + D-fructose-1,6-bisphosphate | cytosol | 2.7.1.11 | 1624__SBML_DOTZSBML_DOT__peg_._1225 or 1624__SBML_DOTZSBML_DOT__peg_._1714 | -
rxn00556_c: UTP:D-fructose-6-phosphate 1-phosphotransferase | UTP + D-fructose-6-phosphate <=> UDP + H+ + D-fructose-1,6-bisphosphate | cytosol | 2.7.1.11 | 1624__SBML_DOTZSBML_DOT__peg_._1225 or 1624__SBML_DOTZSBML_DOT__peg_._1714 | -
rxn04043_c: ADP:D-fructose-6-phosphate 1-phosphotransferase | ADP + D-fructose-6-phosphate <=> AMP + 2 H+ + D-fructose-1,6-bisphosphate | cytosol | 2.7.1.146 | 1624__SBML_DOTZSBML_DOT__peg_._490 | -